blankName (saracardoso/Metabolic_Models): Cholesterol biosynthesis 1 (Bloch pathway)
Organism: Homo sapiens
27 reactions and 21 genes.

- 2 H+ + HMG-CoA + 2 NADPH → (R)-mevalonate + CoA + 2 NADP+ in the cytosol. MAR01440 (EC 1.1.1.34), encoded by HMGCR. PMID 10698924, 11108725, 12454262, 3745272, 3883347.
- (R)-mevalonate + ATP → (R)-5-phosphomevalonate + ADP + H+ in the cytosol. MAR01445 (EC 2.7.1.36), encoded by MVK. PMID 1377680, 14730012, 11108725, 11111075, 12121718, 14730012, 17180682, 7904598.
- (R)-5-diphosphomevalonate + ADP ⇌ (R)-5-phosphomevalonate + ATP in the cytosol. MAR01448 (EC 2.7.4.2), encoded by PMVK. PMID 16519518, 14729858, 10191291, 11108725, 12121718, 14729858, 17180682, 8663599.
- isopentenyl-pPP → dimethylallyl-PP in the cytosol. MAR01454 (EC 5.3.3.2), encoded by IDI1 or IDI2. PMID 8806705, 11108725, 12121718, 17180682, 8806705.
- PPi + presqualene-PP ⇌ 2 farnesyl-PP in the cytosol. MAR01465 (EC 2.5.1.21), encoded by FDFT1. PMID 10896663, 11108725, 1527001, 17180682, 7864626, 8509416.
- H+ + NADPH + presqualene-PP → NADP+ + PPi + squalene in the cytosol. MAR01467 (EC 2.5.1.21), encoded by FDFT1. PMID 10896663, 10449533, 1527001, 7864626, 8509416.
- H+ + NADPH + O2 + squalene → H2O + NADP+ + squalene 2,3-oxide in the cytosol. MAR01470 (EC 1.14.13.132), encoded by SQLE. PMID 10666321, 10484604, 10666321, 11108725, 7946524, 8993542.
- squalene 2,3-oxide → lanosterol in the cytosol. MAR01473 (EC 5.4.99.7), encoded by LSS. PMID 8593458, 5918048, 10484604, 11108725, 7639730, 7946524, 8993542.
- H+ + lanosterol + NADPH + O2 → 4,4-dimethyl-14alpha-hydroxymethyl-5alpha-cholesta-8,24-dien-3beta-ol + H2O + NADP+ in the cytosol. MAR01477 (EC 1.14.13.70), encoded by CYP51A1. Closed in the default model.
- 4,4-dimethyl-14alpha-hydroxymethyl-5alpha-cholesta-8,24-dien-3beta-ol + H+ + NADPH + O2 → 4,4-dimethyl-14alpha-formyl-5alpha-cholesta-8,24-dien-3beta-ol + 2 H2O + NADP+ in the cytosol. MAR01478 (EC 1.14.13.70), encoded by CYP51A1. Closed in the default model.
- 4,4-dimethyl-14alpha-formyl-5alpha-cholesta-8,24-dien-3beta-ol + NADPH + O2 → 4,4-dimethyl-5alpha-cholesta-8,14,24-trien-3beta-ol + formate + H2O + NADP+ in the cytosol. MAR01479 (EC 1.14.13.70), encoded by CYP51A1. PMID 11111101. Closed in the default model.
- 4,4-dimethyl-5alpha-cholesta-8,14,24-trien-3beta-ol + H+ + NADPH → 14-demethyllanosterol + NADP+ in the cytosol. MAR01484 (EC 1.3.1.70), encoded by LBR or TM7SF2. PMID 16784888, 11969204, 7946524.
- 14-demethyllanosterol + H+ + NADPH + O2 → 4alpha-hydroxymethyl-4beta-methyl-5alpha-cholesta-8,24-dien-3beta-ol + H2O + NADP+ in the cytosol. MAR01490 (EC 1.14.13.72), encoded by MSMO1 or FAXDC2.
- 4alpha-hydroxymethyl-4beta-methyl-5alpha-cholesta-8,24-dien-3beta-ol + H+ + NADPH + O2 → 4alpha-formyl-4beta-methyl-5alpha-cholesta-8,24-dien-3beta-ol + 2 H2O + NADP+ in the cytosol. MAR01493 (EC 1.14.13.72), encoded by MSMO1 or FAXDC2.
- 4alpha-formyl-4beta-methyl-5alpha-cholesta-8,24-dien-3beta-ol + H+ + NADPH + O2 → 4alpha-carboxy-4beta-methyl-5alpha-cholesta-8,24-dien-3beta-ol + H2O + NADP+ in the cytosol. MAR01494 (EC 1.14.13.72), encoded by MSMO1 or FAXDC2.
- 4alpha-carboxy-4beta-methyl-5alpha-cholesta-8,24-dien-3beta-ol + NADP+ → 3-keto-4-methylzymosterol + CO2 + H+ + NADPH in the cytosol. MAR01495 (EC 1.1.1.170), encoded by NSDHL or MAGEA2B or MAGEA2. PMID 10369263, 11969204, 12837764, 14506130, 7946524. Closed in the default model.
- 3-keto-4-methylzymosterol + 3 H+ + NADP+ ⇌ 4alpha-methylzymosterol + NADPH in the cytosol. MAR01500 (EC 1.1.1.270), encoded by HSD17B7. PMID 11969204, 10544267, 12732193, 12829805.
- 4alpha-methylzymosterol + H+ + NADPH + O2 → 4alpha-hydroxymethyl-5alpha-cholesta-8,24-dien-3beta-ol + H2O + NADP+ in the cytosol. MAR01502 (EC 1.14.13.72), encoded by MSMO1 or FAXDC2.
- 4alpha-hydroxymethyl-5alpha-cholesta-8,24-dien-3beta-ol + H+ + NADPH + O2 → 4alpha-formyl-5alpha-cholesta-8,24-dien-3beta-ol + 2 H2O + NADP+ in the cytosol. MAR01503 (EC 1.14.13.72), encoded by MSMO1 or FAXDC2.
- 4alpha-formyl-5alpha-cholesta-8,24-dien-3beta-ol + H+ + NADPH + O2 → 4alpha-carboxy-5alpha-cholesta-8,24-dien-3beta-ol + H2O + NADP+ in the cytosol. MAR01504 (EC 1.14.13.72), encoded by MSMO1 or FAXDC2.
- 4alpha-carboxy-5alpha-cholesta-8,24-dien-3beta-ol + NADP+ → 5alpha-cholesta-8,24-dien-3-one + CO2 + H+ + NADPH in the cytosol. MAR01505 (EC 1.1.1.170), encoded by NSDHL. PMID 14506130.
- 5alpha-cholesta-8,24-dien-3-one + H+ + NADPH → NADP+ + zymosterol in the cytosol. MAR01509 (EC 1.1.1.270), encoded by HSD17B7. PMID 11969204.
- zymosterol → 5alpha-cholesta-7,24-dien-3beta-ol in the cytosol. MAR01512 (EC 5.3.3.5), encoded by EBP. PMID 10391218, 10391219, 12133002, 2422166, 7946524.
- 5alpha-cholesta-7,24-dien-3beta-ol + H+ + NADPH + O2 → 7-dehydrodesmosterol + 2 H2O + NADP+ in the cytosol. MAR01516 (EC 1.14.21.6), encoded by SC5D. PMID 12189593, 12812989, 11969204.
- 7-dehydrodesmosterol + H+ + NADPH → desmosterol + NADP+ in the cytosol. MAR01519 (EC 1.3.1.21), encoded by DHCR7. PMID 9465114, 15670717, 9465114, 11111101.
- desmosterol + H+ + NADPH → cholesterol + NADP+ in the cytosol. MAR01526 (EC 1.3.1.72), encoded by DHCR24. PMID 11519011, 15670717, 7946524, 9465114. Closed in the default model.
- 4alpha-carboxy-4beta-methyl-5alpha-cholesta-8,24-dien-3beta-ol + NAD+ → 3-keto-4-methylzymosterol + CO2 + H+ + NADH in the cytosol. MAR01496 (EC 1.1.1.170), encoded by NSDHL. PMID 14506130, 10369263, 11969204, 12837764, 14506130, 7946524.